Generated by homology with MetaCyc database (JunGeng/Microbiota-D3): pyrimidine deoxyribonucleotides biosynthesis from CTP
Organism: Dorea formicigenerans ATCC 27755
4 reactions and 3 genes.

1. dTDP kinase (DTDPKIN-RXN), EC 2.7.4.6
   ATP + dTDP -> ADP + dTTP  (system)
   Genes: NQ560_RS01885

2. deoxycytidylate deaminase;dCMP deaminase (DCMP-DEAMINASE-RXN), EC 3.5.4.12
   dCMP + H+ + H2O -> ammonium + dUMP  (system)
   Genes: NQ560_RS14790

3. dTMP synthase;thymidylate synthase;5,10-methylenetetrahydrofolate:dUMP C-methyltransferase (THYMIDYLATESYN-RXN), EC 2.1.1.45
   dUMP + (-)CH2H4folate -> DIHYDROFOLATE-GLU-N + dTMP  (system)
   Genes: thyA

4. dCDP kinase (DCDPKIN-RXN), EC 2.7.4.6
   ATP + dCDP -> ADP + dCTP  (system)
   Genes: NQ560_RS01885